Limosilactobacillus_mucosae_MAG_01_testmultiplegenomes (TheMEMOLab/SalmonMicrobialGenomeAtlas_SMGA): Aminosugar metabolism
Organism: Limosilactobacillus mucosae
6 reactions and 5 genes.

1. Phosphoacetylglucosamine Mutase, EC 5.4.2.3
   N-acetyl-D-glucosamine 6-phosphate(2-) <-> N-Acetyl-D-glucosamine 1-phosphate  (cytosol)

2. UDP-N-Acetylglucosamine Diphosphorylase, EC 2.7.7.23
   N-Acetyl-D-glucosamine 1-phosphate + H+ + UTP -> Diphosphate + UDP-N-acetyl-alpha-D-glucosamine(2-)  (cytosol)

3. UDP-N-acetylglucosamine acyltransferase, EC 2.3.1.129
   (R)-3-Hydroxytetradecanoyl-[acyl-carrier protein] + UDP-N-acetyl-alpha-D-glucosamine(2-) <-> acyl carrier protein + UDP-3-O-(3-hydroxytetradecanoyl)-N-acetylglucosamine  (cytosol)
   Genes: Limosilactobacillus_mucosae_MAG_01__testmultiplegenomes.RAST.CDS.493 or Limosilactobacillus_mucosae_MAG_01__testmultiplegenomes.RAST.CDS.526

4. UDP-N-acetylglucosamine 1-carboxyvinyltransferase (EC 2.5.1.7)
   Phosphoenolpyruvate + UDP-N-acetyl-alpha-D-glucosamine(2-) <-> phosphate + UDP-N-acetyl-3-O-(1-carboxyvinyl)-D-glucosamine  (cytosol)
   Genes: Limosilactobacillus_mucosae_MAG_01__testmultiplegenomes.RAST.CDS.255

5. Glutamine-Fructose-6-Phosphate Transaminase, EC 2.6.1.16
   D-Fructose 6-phosphate + L-glutamine -> D-Glucosamine 6-phosphate + L-glutamate  (cytosol)
   Genes: Limosilactobacillus_mucosae_MAG_01__testmultiplegenomes.RAST.CDS.709

6. UDPgalactopyranose mutase, EC 5.4.99.9
   UDP-D-galactose(2-) -> UDP-D-galacto-1,4-furanose  (cytosol)
   Genes: Limosilactobacillus_mucosae_MAG_01__testmultiplegenomes.RAST.CDS.197